A KEGG organism pathway
Organism: Xanthomonas oryzae pv. oryzicola CFBP7342 (Prokaryotes > Bacteria > other Gammaproteobacteria > Xanthomonas)
Genes are placed on KEGG's reference pathway by orthology. The organism may not use every step.
Only part of this genome's gene assignments is listed here.

Reaction sequence 1:
(1) 5-Phospho-alpha-D-ribose 1-diphosphate + L-Glutamine => 5-Phosphoribosylamine. 5-Phosphoribosylamine + Diphosphate + L-Glutamate <=> L-Glutamine + 5-Phospho-alpha-D-ribose 1-diphosphate + H2O (R01072, EC 2.4.2.14). Catalysed by amidophosphoribosyltransferase: BE73_18925.
(2) 5-Phosphoribosylamine => 5'-Phosphoribosylglycinamide. ATP + 5-Phosphoribosylamine + Glycine <=> ADP + Orthophosphate + 5'-Phosphoribosylglycinamide (R04144, EC 6.3.4.13). Catalysed by phosphoribosylamine---glycine ligase: BE73_02740.
(3) 5'-Phosphoribosylglycinamide => 5'-Phosphoribosyl-N-formylglycinamide. 10-Formyltetrahydrofolate + 5'-Phosphoribosylglycinamide <=> Tetrahydrofolate + 5'-Phosphoribosyl-N-formylglycinamide (R04325, EC 2.1.2.2). Catalysed by phosphoribosylglycinamide formyltransferase 1: BE73_16150. Alternatively: Formate + ATP + 5'-Phosphoribosylglycinamide <=> ADP + Orthophosphate + 5'-Phosphoribosyl-N-formylglycinamide (R06974, EC 6.3.1.21). Catalysed by phosphoribosylglycinamide formyltransferase 2: BE73_16885.
(4) 5'-Phosphoribosyl-N-formylglycinamide => 2-(Formamido)-N1-(5'-phosphoribosyl)acetamidine. ATP + 5'-Phosphoribosyl-N-formylglycinamide + L-Glutamine + H2O <=> ADP + Orthophosphate + 2-(Formamido)-N1-(5'-phosphoribosyl)acetamidine + L-Glutamate (R04463, EC 6.3.5.3). Catalysed by phosphoribosylformylglycinamidine synthase: BE73_04630.
(5) 2-(Formamido)-N1-(5'-phosphoribosyl)acetamidine => Aminoimidazole ribotide. ATP + 2-(Formamido)-N1-(5'-phosphoribosyl)acetamidine <=> ADP + Orthophosphate + Aminoimidazole ribotide (R04208, EC 6.3.3.1). Catalysed by phosphoribosylformylglycinamidine cyclo-ligase: BE73_16135.
(6) Aminoimidazole ribotide => 5-Carboxyamino-1-(5-phospho-D-ribosyl)imidazole. ATP + Aminoimidazole ribotide + HCO3- <=> ADP + Orthophosphate + 5-Carboxyamino-1-(5-phospho-D-ribosyl)imidazole (R07404, EC 6.3.4.18). Catalysed by 5-(carboxyamino)imidazole ribonucleotide synthase: BE73_14415.
(7) 5-Carboxyamino-1-(5-phospho-D-ribosyl)imidazole <=> 1-(5-Phospho-D-ribosyl)-5-amino-4-imidazolecarboxylate (R07405, EC 5.4.99.18). Catalysed by 5-(carboxyamino)imidazole ribonucleotide mutase: BE73_14420.
(8) 1-(5-Phospho-D-ribosyl)-5-amino-4-imidazolecarboxylate <=> 1-(5'-Phosphoribosyl)-5-amino-4-(N-succinocarboxamide)-imidazole. ATP + 1-(5-Phospho-D-ribosyl)-5-amino-4-imidazolecarboxylate + L-Aspartate <=> ADP + Orthophosphate + 1-(5'-Phosphoribosyl)-5-amino-4-(N-succinocarboxamide)-imidazole (R04591, EC 6.3.2.6). Catalysed by phosphoribosylaminoimidazole-succinocarboxamide synthase: BE73_02975.
(9) 1-(5'-Phosphoribosyl)-5-amino-4-(N-succinocarboxamide)-imidazole <=> 1-(5'-Phosphoribosyl)-5-amino-4-imidazolecarboxamide. 1-(5'-Phosphoribosyl)-5-amino-4-(N-succinocarboxamide)-imidazole <=> Fumarate + 1-(5'-Phosphoribosyl)-5-amino-4-imidazolecarboxamide (R04559, EC 4.3.2.2). Catalysed by adenylosuccinate lyase: BE73_08245.
(10) 1-(5'-Phosphoribosyl)-5-amino-4-imidazolecarboxamide => 1-(5'-Phosphoribosyl)-5-formamido-4-imidazolecarboxamide. 10-Formyltetrahydrofolate + 1-(5'-Phosphoribosyl)-5-amino-4-imidazolecarboxamide <=> Tetrahydrofolate + 1-(5'-Phosphoribosyl)-5-formamido-4-imidazolecarboxamide (R04560, EC 2.1.2.3). Catalysed by phosphoribosylaminoimidazolecarboxamide formyltransferase / IMP cyclohydrolase: purH (BE73_02735).
(11) 1-(5'-Phosphoribosyl)-5-formamido-4-imidazolecarboxamide <=> IMP. IMP + H2O <=> 1-(5'-Phosphoribosyl)-5-formamido-4-imidazolecarboxamide (R01127, EC 3.5.4.10). Catalysed by phosphoribosylaminoimidazolecarboxamide formyltransferase / IMP cyclohydrolase: purH.

Reaction sequence 2:
(1) IMP => Xanthosine 5'-phosphate. IMP + NAD+ + H2O <=> Xanthosine 5'-phosphate + NADH + H+ (R01130, EC 1.1.1.205). Catalysed by IMP dehydrogenase: BE73_12965.
(2) Xanthosine 5'-phosphate => GMP. ATP + Xanthosine 5'-phosphate + Ammonia <=> AMP + Diphosphate + GMP (R01230, EC 6.3.5.2). Catalysed by GMP synthase (glutamine-hydrolysing): BE73_01055, guaA (BE73_12960). Alternatively: ATP + Xanthosine 5'-phosphate + L-Glutamine + H2O <=> AMP + Diphosphate + GMP + L-Glutamate (R01231, EC 6.3.5.2). Catalysed by GMP synthase (glutamine-hydrolysing): BE73_01055, guaA.
(3) GMP <=> GDP. ATP + GMP <=> ADP + GDP (R00332, EC 2.7.4.8). Catalysed by guanylate kinase: BE73_18340.
(4) GDP <=> GTP. ATP + GDP <=> ADP + GTP (R00330, EC 2.7.4.6). Catalysed by nucleoside-diphosphate kinase: BE73_11630.

Reaction sequence 3:
(1) IMP => N6-(1,2-Dicarboxyethyl)-AMP. GTP + IMP + L-Aspartate <=> GDP + Orthophosphate + N6-(1,2-Dicarboxyethyl)-AMP (R01135, EC 6.3.4.4). Catalysed by adenylosuccinate synthase: BE73_17340.
(2) N6-(1,2-Dicarboxyethyl)-AMP => AMP. N6-(1,2-Dicarboxyethyl)-AMP <=> Fumarate + AMP (R01083, EC 4.3.2.2). Catalysed by adenylosuccinate lyase: BE73_08245.
(3) AMP <=> ADP. ATP + AMP <=> 2 ADP (R00127, EC 2.7.4.3). Catalysed by adenylate kinase: BE73_17525.
(4) ADP <=> ATP. ATP + NDP <=> ADP + Nucleoside triphosphate (R00331, EC 2.7.4.6). Catalysed by nucleoside-diphosphate kinase: BE73_11630.

Reaction sequence 4:
(1) ADP => dADP. dADP + Thioredoxin disulfide + H2O <=> Thioredoxin + ADP (R02017, EC 1.17.4.1). Catalysed by ribonucleoside-diphosphate reductase alpha chain: BE73_22120; ribonucleoside-diphosphate reductase beta chain: BE73_22115.
(2) dADP <=> dATP. ATP + dADP <=> ADP + dATP (R01137, EC 2.7.4.6). Catalysed by nucleoside-diphosphate kinase: BE73_11630.
(3) New starting compound: GDP => dGDP. dGDP + Thioredoxin disulfide + H2O <=> GDP + Thioredoxin (R02019, EC 1.17.4.1). Catalysed by ribonucleoside-diphosphate reductase alpha chain: BE73_22120; ribonucleoside-diphosphate reductase beta chain: BE73_22115.
(4) dGDP <=> dGTP. ATP + dGDP <=> ADP + dGTP (R01857, EC 2.7.4.6). Catalysed by nucleoside-diphosphate kinase: BE73_11630.
(5) New starting compound: CDP => dCDP. dCDP + Thioredoxin disulfide + H2O <=> Thioredoxin + CDP (R02024, EC 1.17.4.1). Catalysed by ribonucleoside-diphosphate reductase alpha chain: BE73_22120; ribonucleoside-diphosphate reductase beta chain: BE73_22115.
(6) dCDP => dCTP. ATP + dCDP <=> ADP + dCTP (R02326, EC 2.7.4.6). Catalysed by nucleoside-diphosphate kinase: BE73_11630.
(7) New starting compound: UDP => dUDP. dUDP + Thioredoxin disulfide + H2O <=> Thioredoxin + UDP (R02018, EC 1.17.4.1). Catalysed by ribonucleoside-diphosphate reductase alpha chain: BE73_22120; ribonucleoside-diphosphate reductase beta chain: BE73_22115.
(8) dUDP => dUTP. ATP + dUDP <=> ADP + dUTP (R02331, EC 2.7.4.6). Catalysed by nucleoside-diphosphate kinase: BE73_11630.

Reaction sequence 5 (genes listed for only part of it):
(1) AMP => IMP. Reaction R00181.
(2) IMP => Inosine. IMP + H2O <=> Inosine + Orthophosphate (R01126, EC 3.1.3.5). Catalysed by 5'-nucleotidase: BE73_08555, BE73_22110; 5'/3'-nucleotidase: BE73_13510.
(3) From the substrate of step 1: AMP => Adenosine. AMP + H2O <=> Adenosine + Orthophosphate (R00183, EC 3.1.3.5). Catalysed by 5'-nucleotidase: BE73_08555, BE73_22110; 5'/3'-nucleotidase: BE73_13510.
(4) Adenosine => Inosine. Adenosine + H2O <=> Inosine + Ammonia (R01560, EC 3.5.4.4). Catalysed by purine-nucleoside/S-methyl-5'-thioadenosine phosphorylase / adenosine deaminase: BE73_05070.
(5) Inosine <=> Hypoxanthine. Inosine + Orthophosphate <=> Hypoxanthine + alpha-D-Ribose 1-phosphate (R01863, EC 2.4.2.1). Catalysed by purine-nucleoside/S-methyl-5'-thioadenosine phosphorylase / adenosine deaminase: BE73_05070.
(6) Hypoxanthine => Xanthine. Hypoxanthine + NAD+ + H2O <=> Xanthine + NADH + H+ (R01768, EC 1.17.1.4). Catalysed by xanthine dehydrogenase YagR molybdenum-binding subunit: BE73_15820; xanthine dehydrogenase YagS FAD-binding subunit: BE73_15825.
(7) Xanthine => Urate. Xanthine + NAD+ + H2O <=> Urate + NADH + H+ (R02103, EC 1.17.1.4). Catalysed by xanthine dehydrogenase YagR molybdenum-binding subunit: BE73_15820; xanthine dehydrogenase YagS FAD-binding subunit: BE73_15825.

Reaction sequence 6 (genes listed for only part of it):
(1) GMP => Guanosine. GMP + H2O <=> Guanosine + Orthophosphate (R01227, EC 3.1.3.5). Catalysed by 5'-nucleotidase: BE73_08555, BE73_22110; 5'/3'-nucleotidase: BE73_13510.
(2) Guanosine <=> Guanine. Guanosine + Orthophosphate <=> Guanine + alpha-D-Ribose 1-phosphate (R02147, EC 2.4.2.1). Catalysed by purine-nucleoside/S-methyl-5'-thioadenosine phosphorylase / adenosine deaminase: BE73_05070.
(3) Guanine => Xanthine. Reaction R01676.
(4) Xanthine => Urate. Reaction R02103 (BE73_15820, BE73_15825), as in step 7 of reaction sequence 5.

Further reactions:
  5-Hydroxyisourate => 5-Hydroxy-2-oxo-4-ureido-2,5-dihydro-1H-imidazole-5-carboxylate. 5-Hydroxyisourate + H2O <=> 5-Hydroxy-2-oxo-4-ureido-2,5-dihydro-1H-imidazole-5-carboxylate (R06601, EC 3.5.2.17). Catalysed by 5-hydroxyisourate hydrolase: BE73_00390.
  (S)-Allantoin <=> Allantoate. (S)-Allantoin + H2O <=> Allantoate (R02425, EC 3.5.2.5). Catalysed by allantoinase: BE73_00375.
  D-Ribose 5-phosphate => 5-Phospho-alpha-D-ribose 1-diphosphate. ATP + D-Ribose 5-phosphate <=> AMP + 5-Phospho-alpha-D-ribose 1-diphosphate (R01049, EC 2.7.6.1). Catalysed by ribose-phosphate pyrophosphokinase: BE73_19385.
  1-(5'-Phosphoribosyl)-5-amino-4-imidazolecarboxamide <=> 5-Amino-4-imidazolecarboxyamide. 1-(5'-Phosphoribosyl)-5-amino-4-imidazolecarboxamide + Diphosphate <=> 5-Amino-4-imidazolecarboxyamide + 5-Phospho-alpha-D-ribose 1-diphosphate (R04378, EC 2.4.2.7). Catalysed by adenine phosphoribosyltransferase: BE73_10015.
  AMP => Adenine. AMP + H2O <=> Adenine + D-Ribose 5-phosphate (R00182, EC 3.2.2.4). Catalysed by pyrimidine/purine-5'-nucleotide nucleosidase: BE73_14380.
  Hypoxanthine => IMP. IMP + Diphosphate <=> Hypoxanthine + 5-Phospho-alpha-D-ribose 1-diphosphate (R01132, EC 2.4.2.8). Catalysed by hypoxanthine phosphoribosyltransferase: BE73_06935.
  dAMP <=> dADP. ATP + dAMP <=> ADP + dADP (R01547, EC 2.7.4.3). Catalysed by adenylate kinase: BE73_17525.
  dAMP <=> Deoxyadenosine. dAMP + H2O <=> Deoxyadenosine + Orthophosphate (R02088, EC 3.1.3.5). Catalysed by 5'-nucleotidase: BE73_08555, BE73_22110; 5'/3'-nucleotidase: BE73_13510.
  AMP <=> Adenine. AMP + Diphosphate <=> Adenine + 5-Phospho-alpha-D-ribose 1-diphosphate (R00190, EC 2.4.2.7). Catalysed by adenine phosphoribosyltransferase: BE73_10015.
  Adenosine <=> AMP. ATP + Adenosine <=> ADP + AMP (R00185, EC 2.7.1.20). Catalysed by adenosine kinase: BE73_20915.
  Adenosine <=> Adenine. Adenosine + Orthophosphate <=> Adenine + alpha-D-Ribose 1-phosphate (R01561, EC 2.4.2.1). Catalysed by purine-nucleoside/S-methyl-5'-thioadenosine phosphorylase / adenosine deaminase: BE73_05070.
  Xanthine => Xanthosine 5'-phosphate. Xanthosine 5'-phosphate + Diphosphate <=> Xanthine + 5-Phospho-alpha-D-ribose 1-diphosphate (R02142, EC 2.4.2.8). Catalysed by hypoxanthine phosphoribosyltransferase: BE73_06935.
  Xanthosine 5'-phosphate => Xanthosine. Xanthosine 5'-phosphate + H2O <=> Xanthosine + Orthophosphate (R02719, EC 3.1.3.5). Catalysed by 5'-nucleotidase: BE73_08555, BE73_22110; 5'/3'-nucleotidase: BE73_13510.
  Allantoate => (S)-Ureidoglycine. Allantoate + H2O <=> (S)-Ureidoglycine + Ammonia + CO2 (R02423, EC 3.5.3.9). Catalysed by allantoate deiminase: BE73_00365.
  (S)-Ureidoglycine => Glycine + Oxalureate. (S)-Ureidoglycine + Glyoxylate <=> Glycine + Oxalureate (R10908, EC 2.6.1.112). Catalysed by (S)-ureidoglycine---glyoxylate transaminase: BE73_00370.
  P1,P4-Bis(5'-adenosyl)tetraphosphate => ADP. P1,P4-Bis(5'-adenosyl)tetraphosphate + H2O <=> 2 ADP (R00125, EC 3.6.1.41). Catalysed by bis(5'-nucleosyl)-tetraphosphatase (symmetrical): BE73_19830.
  ATP => AMP. ATP + H2O <=> AMP + Diphosphate (R00087, EC 3.6.1.9). Catalysed by nucleoside triphosphate diphosphatase: BE73_06565.
  Guanine => GMP. GMP + Diphosphate <=> Guanine + 5-Phospho-alpha-D-ribose 1-diphosphate (R01229, EC 2.4.2.8). Catalysed by hypoxanthine phosphoribosyltransferase: BE73_06935.
  dGTP => dGMP. dGTP + H2O <=> dGMP + Diphosphate (R01855, EC 3.6.1.-). Catalysed by XTP/dITP diphosphohydrolase: BE73_18360.
  dGMP <=> Deoxyguanosine. dGMP + H2O <=> Deoxyguanosine + Orthophosphate (R01968, EC 3.1.3.5). Catalysed by 5'-nucleotidase: BE73_08555, BE73_22110; 5'/3'-nucleotidase: BE73_13510.
  dGMP <=> dGDP. ATP + dGMP <=> ADP + dGDP (R02090, EC 2.7.4.8). Catalysed by guanylate kinase: BE73_18340.
  N6-Succino-2-amino-2'-deoxyadenylate => dZMP. N6-Succino-2-amino-2'-deoxyadenylate <=> dZMP + Fumarate (R12851, EC 4.3.2.2). Catalysed by adenylosuccinate lyase: BE73_08245.
  dZMP => dZDP. dZMP + ATP <=> dZDP + ADP (R12852, EC 2.7.4.8). Catalysed by guanylate kinase: BE73_18340.
  dZDP => dZTP. dZDP + ATP <=> dZTP + ADP (R12853, EC 2.7.4.6). Catalysed by nucleoside-diphosphate kinase: BE73_11630.
  GTP => GMP. GTP + H2O <=> GMP + Diphosphate (R00426, EC 3.6.1.9). Catalysed by nucleoside triphosphate diphosphatase: BE73_06565.
  GTP => Guanosine 3'-diphosphate 5'-triphosphate. ATP + GTP <=> AMP + Guanosine 3'-diphosphate 5'-triphosphate (R00429, EC 2.7.6.5). Catalysed by GTP pyrophosphokinase: relA (BE73_06315); GTP diphosphokinase / guanosine-3',5'-bis(diphosphate) 3'-diphosphatase: BE73_18330.
  Guanosine 3'-diphosphate 5'-triphosphate <=> Guanosine 3',5'-bis(diphosphate). Guanosine 3'-diphosphate 5'-triphosphate + H2O <=> Guanosine 3',5'-bis(diphosphate) + Orthophosphate (R03409, EC 3.6.1.11, 3.6.1.40). Catalysed by exopolyphosphatase / guanosine-5'-triphosphate,3'-diphosphate pyrophosphatase: BE73_18885.
  Guanosine 3',5'-bis(diphosphate) <=> GDP. Guanosine 3',5'-bis(diphosphate) + H2O <=> GDP + Diphosphate (R00336, EC 3.1.7.2). Catalysed by GTP diphosphokinase / guanosine-3',5'-bis(diphosphate) 3'-diphosphatase: BE73_18330.
  IDP <=> ITP. ATP + IDP <=> ADP + ITP (R00722, EC 2.7.4.6). Catalysed by nucleoside-diphosphate kinase: BE73_11630.
  ITP => IMP. ITP + H2O <=> IMP + Diphosphate (R00720, EC 3.6.1.66). Catalysed by XTP/dITP diphosphohydrolase: BE73_18360; nucleoside triphosphate diphosphatase: BE73_06565.
  ADP-ribose => D-Ribose 5-phosphate. ADP-ribose + H2O <=> AMP + D-Ribose 5-phosphate (R01054, EC 3.6.1.13, 3.6.1.-). Catalysed by ADP-ribose diphosphatase: BE73_19570; ADP compounds hydrolase: BE73_06555.
  alpha-D-Ribose 1-phosphate <=> D-Ribose 5-phosphate (R01057, EC 5.4.2.2). Catalysed by phosphomannomutase / phosphoglucomutase: BE73_03040, BE73_04465.
  XTP => Xanthosine 5'-phosphate. XTP + H2O <=> Xanthosine 5'-phosphate + Diphosphate (R02720, EC 3.6.1.66). Catalysed by XTP/dITP diphosphohydrolase: BE73_18360.
  dIDP <=> dITP. ATP + dIDP <=> ADP + dITP (R03530, EC 2.7.4.6). Catalysed by nucleoside-diphosphate kinase: BE73_11630.
  dITP => 2'-Deoxyinosine 5'-phosphate. dITP + H2O <=> 2'-Deoxyinosine 5'-phosphate + Diphosphate (R03531, EC 3.6.1.66). Catalysed by XTP/dITP diphosphohydrolase: BE73_18360.
  3'-AMP => Adenosine. 3'-AMP + H2O <=> Adenosine + Orthophosphate (R01562, EC 3.1.3.6). Catalysed by 5'/3'-nucleotidase: BE73_13510.
  Guanosine 3'-phosphate => Guanosine. Guanosine 3'-phosphate + H2O <=> Guanosine + Orthophosphate (R02148, EC 3.1.3.6). Catalysed by 5'/3'-nucleotidase: BE73_13510.
  Sulfate => Adenylyl sulfate. ATP + Sulfate <=> Diphosphate + Adenylyl sulfate (R00529, EC 2.7.7.4). Catalysed by bifunctional enzyme CysN/CysC: BE73_17965; sulfate adenylyltransferase subunit 2: BE73_17970.
  Adenylyl sulfate => 3'-Phosphoadenylyl sulfate. ATP + Adenylyl sulfate <=> ADP + 3'-Phosphoadenylyl sulfate (R00509, EC 2.7.1.25). Catalysed by bifunctional enzyme CysN/CysC: BE73_17965.

Name of this pathway: Purine metabolism - Xanthomonas oryzae pv. oryzicola CFBP7342
KEGG pathway xoz00230
Class: Metabolism > Nucleotide metabolism

Modules complete in this genome:
  De novo purine biosynthesis, PRPP + glutamine => IMP (M00048)
  Adenine ribonucleotide biosynthesis, IMP => ADP,ATP (M00049)
  Guanine ribonucleotide biosynthesis, IMP => GDP,GTP (M00050)
  Deoxyribonucleotide biosynthesis, ADP/GDP/CDP/UDP => dATP/dGTP/dCTP/dUTP (M00053)
  PRPP biosynthesis, ribose-5P => PRPP (M00005)
